Nicotinate and nicotinamide metabolism in Streptobacillus moniliformis
Subsystem of 34105.52 (emmamglass/PATHGENN), a genome-scale metabolic model of Streptobacillus moniliformis. It holds 12 reactions and 11 genes.
The model file names no subsystems; reactions are grouped by the subsystem or pathway that their identifiers have in BiGG, VMH, KEGG or MetaCyc, so a group may be only a fragment of its pathway.
Identifiers like saga:M5M_19155 are KEGG genes, often of other species, which seem to stand in for this genome's matching genes.

- Iminoaspartate + Glycerone-phosphate => Quinolinate + 2 H2O + Phosphate + H+ in the cytosol. Quinolinate Synthase (EC 2.5.1.72), encoded by saga:M5M_19155.
- Nicotinate ribonucleotide + ATP => Deamido-NAD + PPi in the cytosol. Atp:Nicotinamide-Nucleotide Adenylyltransferase, Nucleus (EC 2.7.7.1, 2.7.7.18), encoded by clt:CM240_1495 or gdj:Gdia_1083 or smf:Smon_0517.
- ATP + NAD <=> NADP + ADP + H+ in the cytosol. Rxnbwi-19.X (EC 2.7.1.23), encoded by smf:Smon_0353.
- H2O + Nicotinate ribonucleotide => Phosphate + Nicotinate D-ribonucleoside in the cytosol. Nicotinate D-ribonucleotide phosphohydrolase (EC 3.1.3.5), encoded by smf:Smon_0538.
- Nicotinate D-ribonucleoside + Phosphate <=> Niacin + H+ + Ribose 1-phosphate in the cytosol. Nicotinate D-ribonucleoside:orthophosphate ribosyltransferase (EC 2.4.2.1), encoded by smf:Smon_0510 or smf:Smon_0760.
- PPi + Nicotinate ribonucleotide <=> PRPP + Niacin in the cytosol. Nicotinate Phosphoribosyltransferase (EC 2.4.2.11), encoded by aaxa:NCTC10138_01451.
- PRPP + Nicotinamide => PPi + Nicotinamide ribonucleotide in the cytosol. Nicotinamide-D-Ribonucleotide:Diphosphate Phospho-Alpha-D-Ribosyltransferase (EC 2.4.2.12), encoded by smf:Smon_0680.
- Nicotinamide ribonucleotide + ATP <=> NAD + PPi in the cytosol. Atp:Nicotinamide-Nucleotide Adenylyltransferase, Nucleus (EC 2.7.7.1, 2.7.7.18), encoded by clt:CM240_1495 or gdj:Gdia_1083 or smf:Smon_0517.
- ATP + N-Ribosylnicotinamide <=> ADP + H+ + Nicotinamide ribonucleotide in the cytosol. ATP:N-ribosylnicotinamide 5'-phosphotransferase (EC 2.7.1.22), encoded by smf:Smon_0517.
- H2O + Nicotinamide ribonucleotide <=> Phosphate + N-Ribosylnicotinamide in the cytosol. Nicotinamide ribonucleotide phosphohydrolase (EC 3.1.3.5), encoded by smf:Smon_0538.
- N-Ribosylnicotinamide + H2O => Nicotinamide + beta-D-Ribofuranose + H+ in the cytosol. N-ribosylnicotinamide ribohydrolase (EC 3.2.2.-, 3.2.2.1), encoded by ppe:PEPE_0161.
- Phosphate + N-Ribosylnicotinamide <=> H+ + Nicotinamide + Ribose 1-phosphate in the cytosol. N-Ribosylnicotinamide:orthophosphate ribosyltransferase (EC 2.4.2.1), encoded by smf:Smon_0510 or smf:Smon_0760.